A KEGG organism pathway
Organism: Clostridium pasteurianum BC1 (Prokaryotes > Bacteria > Clostridia > Clostridium)
Genes are placed on KEGG's reference pathway by orthology. The organism may not use every step.

Interactions and regulation (reference wiring, genes placed by orthology):
- Key: -> activation, -| inhibition, => induced expression, =| repressed expression, --- binding, -+- dissociation, ..> indirect effect, -/- lost interaction, ... state change.
- Clopa_2972 [cheA] -> Clopa_2970 [cheY]; Clopa_2975 [cheB] (phosphorylation)
- Clopa_2975 [cheB] -> Clopa_0790 [mcp]/Clopa_2432 [mcp] (demethylation, inhibition)
- Clopa_0790 [mcp]/Clopa_2432 [mcp] -> the complex of Clopa_2969 [cheW]/Clopa_2977 [cheW] + Clopa_2972 [cheA]
- Clopa_2970 [cheY] ..> the complex of Clopa_2967 [fliN] + Clopa_2968 [fliM] + Clopa_2936 [fliG]
- Clopa_2970 [cheY] -+- Clopa_2971 [cheC]
- Clopa_2971 [cheC] --- Clopa_2976 [cheD]
- Clopa_2976 [cheD] -> Clopa_0790 [mcp]/Clopa_2432 [mcp]
- the complex of Clopa_2967 [fliN] + Clopa_2968 [fliM] + Clopa_2936 [fliG] ..> the complex of Clopa_0196 [motA] + Clopa_0197 [motB]
- Clopa_2973 [cheR]/Clopa_4283 [cheR] -> Clopa_0790 [mcp]/Clopa_2432 [mcp] (methylation, inhibition)
- Clopa_2967 [fliN] -| Clopa_2970 [cheY] (dephosphorylation)

Genes:
- Clopa_0790: methyl-accepting chemotaxis protein [K03406]
- Clopa_2432: methyl-accepting chemotaxis protein [K03406]
- Clopa_2972: chemotaxis protein histidine kinase-like protein [K03407; EC 2.7.13.3]
- Clopa_2969: chemotaxis signal transduction protein [K03408]
- Clopa_2977: chemotaxis signal transduction protein [K03408]
- Clopa_2970: response regulator containing CheY-like receiver domain and AraC-type DNA-binding domain [K03413]
- Clopa_2971: chemotaxis protein CheC, inhibitor of MCP methylation [K03410]
- Clopa_2975: chemotaxis response regulator containing a CheY-like receiver domain and a methylesterase domain [K03412; EC 3.1.1.61, 3.5.1.44]
- Clopa_2976: chemotaxis protein [K03411; EC 3.5.1.44]
- Clopa_2973: methylase of chemotaxis methyl-accepting protein [K00575; EC 2.1.1.80]
- Clopa_4283: methylase of chemotaxis methyl-accepting protein [K00575; EC 2.1.1.80]
- Clopa_2936: flagellar motor switch protein FliG [K02410]
- Clopa_2968: flagellar motor switch protein FliM [K02416]
- Clopa_2967: flagellar motor switch protein FliN [K02417]
- Clopa_0196: flagellar motor component [K02556]
- Clopa_0197: flagellar motor protein [K02557]

Name of this pathway: Bacterial chemotaxis - Clostridium pasteurianum BC1
KEGG pathway cpas02030
Class: Cellular Processes > Cell motility
